unknown_taxon_SEED_model (freiburgermsu/CommScores): Nicotinate and nicotinamide metabolism
Organism: an organism or community that the file does not name
18 reactions and 32 genes.
The model file names no subsystems; reactions are grouped by the subsystem or pathway that their identifiers have in BiGG, VMH, KEGG or MetaCyc, so a group may be only a fragment of its pathway.

1. NAD+ phosphohydrolase (rxn00076_c0), EC 3.6.1.22, 3.6.1.9
   H2O + NAD → AMP + 2 H+ + Nicotinamide ribonucleotide  (cytosol)
   Genes: PAl_S11_assembly.RAST.CDS.4767 or PAl_S11_assembly.RAST.CDS.4767_mRNA

2. Nicotinamide ribonucleotide phosphohydrolase (rxn01670_c0), EC 3.1.3.5
   H2O + Nicotinamide ribonucleotide → Phosphate + N-Ribosylnicotinamide  (cytosol)
   Genes: PAl_S11_assembly.RAST.CDS.167 or PAl_S11_assembly.RAST.CDS.3390

3. N-Ribosylnicotinamide:orthophosphate ribosyltransferase (rxn01646_c0), EC 2.4.2.1
   Phosphate + N-Ribosylnicotinamide ⇌ H+ + Nicotinamide + Ribose 1-phosphate  (cytosol)
   Genes: PAl_S11_assembly.RAST.CDS.2624 or PAl_S11_assembly.RAST.CDS.2624_mRNA

4. Nicotinamide amidohydrolase (rxn00938_c0), EC 3.5.1.19, 3.5.1.4
   H2O + Nicotinamide → NH3 + Niacin  (cytosol)
   Genes: PAl_S11_assembly.RAST.CDS.871 or PAl_S11_assembly.RAST.CDS.871_mRNA

5. nicotinic acid mononucleotide pyrophosphorylase (rxn08981_c0), EC 2.4.2.11, 6.3.4.21
   H2O + ATP + PRPP + Niacin → ADP + Phosphate + PPi + H+ + Nicotinate ribonucleotide  (cytosol)
   Genes: PAl_S11_assembly.RAST.CDS.541 or PAl_S11_assembly.RAST.CDS.541_mRNA

6. Nicotinate D-ribonucleotide phosphohydrolase (rxn02400_c0), EC 3.1.3.5
   H2O + Nicotinate ribonucleotide → Phosphate + Nicotinate D-ribonucleoside  (cytosol)
   Genes: PAl_S11_assembly.RAST.CDS.167 or PAl_S11_assembly.RAST.CDS.3390 or (PAl_S11_assembly.RAST.CDS.3390 or PAl_S11_assembly.RAST.CDS.4108 or PAl_S11_assembly.RAST.CDS.4108_mRNA)

7. Nicotinate D-ribonucleoside:orthophosphate ribosyltransferase (rxn01647_c0), EC 2.4.2.1
   Phosphate + Nicotinate D-ribonucleoside ⇌ H+ + Niacin + Ribose 1-phosphate  (cytosol)
   Genes: PAl_S11_assembly.RAST.CDS.2624 or PAl_S11_assembly.RAST.CDS.2624_mRNA

8. Nicotinate D ribonucleotide diphosphate phosphoribosyltransferase (rxn01265_c0), EC 2.4.2.11
   PPi + Nicotinate ribonucleotide ⇌ PRPP + Niacin  (cytosol)
   Genes: PAl_S11_assembly.RAST.CDS.541 or PAl_S11_assembly.RAST.CDS.541_mRNA

9. Nicotinate nucleotide pyrophosphate phosphoribosyltransferase carboxylating (rxn02402_c0), EC 2.4.2.19
   H+ + PRPP + Quinolinate → CO2 + PPi + Nicotinate ribonucleotide  (cytosol)
   Genes: PAl_S11_assembly.RAST.CDS.4202 or PAl_S11_assembly.RAST.CDS.4202_mRNA

10. Nicotinamide-D-ribonucleotide amidohydrolase (rxn01669_c0), EC 3.5.1.42
   H2O + Nicotinamide ribonucleotide ⇌ NH3 + Nicotinate ribonucleotide  (cytosol)
   Genes: PAl_S11_assembly.RAST.CDS.3402 or PAl_S11_assembly.RAST.CDS.3402_mRNA

11. ATP:nicotinamide-nucleotide adenylyltransferase (rxn02155_c0), EC 2.7.7.1, 2.7.7.18
   ATP + Nicotinate ribonucleotide ⇌ PPi + Deamido-NAD  (cytosol)
   Genes: PAl_S11_assembly.RAST.CDS.274 or PAl_S11_assembly.RAST.CDS.274_mRNA

12. deamido NAD plus ammonia ligase AMP forming (rxn00138_c0), EC 6.3.1.5, 6.3.5.1
   ATP + NH3 + Deamido-NAD → NAD + PPi + AMP + 2 H+  (cytosol)
   Genes: PAl_S11_assembly.RAST.CDS.1681 or PAl_S11_assembly.RAST.CDS.1681_mRNA

13. ATP:N-ribosylnicotinamide 5'-phosphotransferase (rxn01671_c0), EC 2.7.1.22
   ATP + N-Ribosylnicotinamide → ADP + H+ + Nicotinamide ribonucleotide  (cytosol)
   Genes: PAl_S11_assembly.RAST.CDS.2491

14. ATP:nicotinamide-nucleotide adenylyltransferase (rxn00105_c0), EC 2.7.7.1, 2.7.7.18
   ATP + Nicotinamide ribonucleotide → NAD + PPi  (cytosol)
   Genes: (PAl_S11_assembly.RAST.CDS.274 or PAl_S11_assembly.RAST.CDS.274_mRNA) or PAl_S11_assembly.RAST.CDS.2491

15. NADPH:NAD+ oxidoreductase (B-specific) (rxn00083_c0), EC 1.6.1.1, 1.6.1.2, 1.6.1.3
   NAD + NADPH → NADH + NADP  (cytosol)
   Genes: (PAl_S11_assembly.RAST.CDS.4420 or PAl_S11_assembly.RAST.CDS.4420_mRNA) or ((PAl_S11_assembly.RAST.CDS.1006 or PAl_S11_assembly.RAST.CDS.1006_mRNA) and PAl_S11_assembly.RAST.CDS.1005 and PAl_S11_assembly.RAST.CDS.1005)

16. ATP:NAD+ 2'-phosphotransferase (rxn00077_c0), EC 2.7.1.23
   ATP + NAD ⇌ NADP + ADP + H+  (cytosol)
   Genes: PAl_S11_assembly.RAST.CDS.3772 or PAl_S11_assembly.RAST.CDS.3772_mRNA

17. L aspartate oxygen oxidoreductase (rxn00338_c0), EC 1.4.3.16
   O2 + L-Aspartate → H2O2 + H+ + Iminoaspartate  (cytosol)
   Genes: PAl_S11_assembly.RAST.CDS.3778 or PAl_S11_assembly.RAST.CDS.3778_mRNA

18. glycerone phosphate iminosuccinate alkyltransferase cyclizing (rxn02988_c0), EC 2.5.1.72
   Glycerone-phosphate + Iminoaspartate → 2 H2O + Phosphate + Quinolinate  (cytosol)
   Genes: PAl_S11_assembly.RAST.CDS.346 or PAl_S11_assembly.RAST.CDS.346_mRNA

Genes: PAl_S11_assembly.RAST.CDS.346, PAl_S11_assembly.RAST.CDS.346_mRNA, PAl_S11_assembly.RAST.CDS.167, PAl_S11_assembly.RAST.CDS.3390, PAl_S11_assembly.RAST.CDS.4108, PAl_S11_assembly.RAST.CDS.4108_mRNA, PAl_S11_assembly.RAST.CDS.3402, PAl_S11_assembly.RAST.CDS.3402_mRNA, PAl_S11_assembly.RAST.CDS.4202, PAl_S11_assembly.RAST.CDS.4202_mRNA, PAl_S11_assembly.RAST.CDS.871, PAl_S11_assembly.RAST.CDS.871_mRNA, PAl_S11_assembly.RAST.CDS.274, PAl_S11_assembly.RAST.CDS.274_mRNA, PAl_S11_assembly.RAST.CDS.2624, PAl_S11_assembly.RAST.CDS.2624_mRNA, PAl_S11_assembly.RAST.CDS.2491, PAl_S11_assembly.RAST.CDS.541, PAl_S11_assembly.RAST.CDS.541_mRNA, PAl_S11_assembly.RAST.CDS.4767, PAl_S11_assembly.RAST.CDS.4767_mRNA, PAl_S11_assembly.RAST.CDS.4420, PAl_S11_assembly.RAST.CDS.4420_mRNA, PAl_S11_assembly.RAST.CDS.1006, PAl_S11_assembly.RAST.CDS.1006_mRNA, PAl_S11_assembly.RAST.CDS.1005, PAl_S11_assembly.RAST.CDS.3772, PAl_S11_assembly.RAST.CDS.3772_mRNA, PAl_S11_assembly.RAST.CDS.3778, PAl_S11_assembly.RAST.CDS.3778_mRNA, PAl_S11_assembly.RAST.CDS.1681, PAl_S11_assembly.RAST.CDS.1681_mRNA